Cardiolipin Biosynthesis CL(i-13:0/i-17:0/18:2(9Z,11Z)/a-17:0) (SMP0058511, PW059436)

Organism: Homo sapiens
Category: Disease

Description:
Cardiolipin (CL) is an important component of the inner mitochondrial membrane where it constitutes about 20% of the total lipid composition. It is essential for the optimal function of numerous enzymes that are involved in mitochondrial energy metabolism. (Wikipedia) Cardiolipin biosynthesis occurs mainly in the mitochondria, but there also exists an alternative synthesis route for CDP-diacylglycerol that takes place in the endoplasmic reticulum. This second route may supplement this pathway. All membrane-localized enzymes are coloured dark green in the image. First, dihydroxyacetone phosphate (or glycerone phosphate) from glycolysis is used by the cytosolic enzyme glycerol-3-phosphate dehydrogenase [NAD(+)] to synthesize sn-glycerol 3-phosphate. Second, the mitochondrial outer membrane enzyme glycerol-3-phosphate acyltransferase esterifies an acyl-group to the sn-1 position of sn-glycerol 3-phosphate to form 1-acyl-sn-glycerol 3-phosphate (lysophosphatidic acid or LPA). Third, the enzyme 1-acyl-sn-glycerol-3-phosphate acyltransferase converts LPA into phosphatidic acid (PA or 1,2-diacyl-sn-glycerol 3-phosphate) by esterifying an acyl-group to the sn-2 position of the glycerol backbone. PA is then transferred to the inner mitochondrial membrane to continue cardiolipin synthesis. Fourth, magnesium-dependent phosphatidate cytidylyltransferase catalyzes the conversion of PA into CDP-diacylglycerol. Fifth, CDP-diacylglycerol--glycerol-3-phosphate 3-phosphatidyltransferase synthesizes phosphatidylglycerophosphate (PGP). Sixth, phosphatidylglycerophosphatase and protein-tyrosine phosphatase dephosphorylates PGP to form phosphatidylglycerol (PG). Last, cardiolipin synthase catalyzes the synthesis of cardiolipin by transferring a phosphatidyl group from a second CDP-diacylglycerol to PG. It requires a divalent metal cation cofactor. Newly synthesized cardiolipins undergo remodeling, a process carried out by the enzyme tafazzin. A mutated tafazzin gene disrupts this post-synthetic remodeling and causes Barth syndrome (BTHS), an X-linked human disease (PMID: 16973164). BTHS patients seem to lack acyl specificity and consequently, many potential cardiolipin species can exist (PMID: 16226238).

Reactions:
1. NADH + Dihydroxyacetone phosphate + Hydrogen Ion => NAD + Glycerol 3-phosphate; catalyst: Glycerol-3-phosphate dehydrogenase [NAD(+)], cytoplasmic (GPD1)
2. Isotridecanoyl-CoA + Glycerol 3-phosphate => Coenzyme A + LPA(i-13:0/0:0); catalyst: Glycerol-3-phosphate acyltransferase 1, mitochondrial (GPAM)
3. LPA(i-13:0/0:0) + Isoheptadecanoyl-CoA => Coenzyme A + PA(i-13:0/i-17:0); catalyst: 1-acyl-sn-glycerol-3-phosphate acyltransferase epsilon (AGPAT5)
4. Cytidine triphosphate + PA(i-13:0/i-17:0) => CDP-DG(i-13:0/i-17:0) + Pyrophosphate; catalyst: Phosphatidate cytidylyltransferase 2 (CDS2); EC 2.7.7.41
5. CDP-DG(i-13:0/i-17:0) + Glycerol 3-phosphate => Cytidine monophosphate + PGP(i-13:0/i-17:0); catalyst: CDP-diacylglycerol--glycerol-3-phosphate 3-phosphatidyltransferase, mitochondrial (PGS1); EC 2.7.8.5
6. Water + PGP(i-13:0/i-17:0) => PG(i-13:0/i-17:0) + Phosphate; catalyst: Phosphatidylglycerophosphatase and protein-tyrosine phosphatase 1 (PTPMT1)
7. PG(i-13:0/i-17:0) + CDP-DG(18:2(9Z,11Z)/a-17:0) => Cytidine monophosphate + CL(i-13:0/i-17:0/18:2(9Z,11Z)/a-17:0); catalyst: Cardiolipin synthase (CRLS1)

Linked pathways:
Glycolysis via Dihydroxyacetone phosphate

Proteins:
Phosphatidate cytidylyltransferase 2 (CDS2, O95674); Cardiolipin synthase (CRLS1, Q9UJA2); CDP-diacylglycerol--glycerol-3-phosphate 3-phosphatidyltransferase, mitochondrial (PGS1, Q32NB8); Glycerol-3-phosphate acyltransferase 1, mitochondrial (GPAM, Q9HCL2); Glycerol-3-phosphate dehydrogenase [NAD(+)], cytoplasmic (GPD1, P21695); Phosphatidylglycerophosphatase and protein-tyrosine phosphatase 1 (PTPMT1, Q8WUK0); 1-acyl-sn-glycerol-3-phosphate acyltransferase epsilon (AGPAT5, Q9NUQ2)

Metabolites:
CDP-DG(18:2(9Z,11Z)/a-17:0); CDP-DG(i-13:0/i-17:0); CL(i-13:0/i-17:0/18:2(9Z,11Z)/a-17:0); Coenzyme A; Cytidine monophosphate; Cytidine triphosphate; Dihydroxyacetone phosphate; Glycerol 3-phosphate; Hydrogen Ion; Isoheptadecanoyl-CoA; Isotridecanoyl-CoA; LPA(i-13:0/0:0); NAD; NADH; PA(i-13:0/i-17:0); PG(i-13:0/i-17:0); PGP(i-13:0/i-17:0); Phosphate; Pyrophosphate; Water

References:
PMID 16678169, PMID 21173190, PMID 22409430, PMID 18238778, PMID 16460752, PMID 24549054, PMID 7772607, PMID 14702039, PMID 17974005